# Base excision repair - Helicobacter pylori OK113
KEGG pathway hpyo03410
Organism: Helicobacter pylori OK113 (Prokaryotes > Bacteria > Campylobacterota > Helicobacter)
Derived from the reference map by orthology, which does not show that the pathway is active here.
Class: Genetic Information Processing > Replication and repair

[Genes]
nth (HPOK113_0601): endonuclease III [K10773; EC 3.2.2.-, 4.2.99.18]
ung (HPOK113_0051): uracil-DNA glycosylase [K03648; EC 3.2.2.27]
mutY (HPOK113_0150): A/G-specific adenine glycosylase [K03575; EC 3.2.2.31]
HPOK113_0664: hypothetical protein [K21929; EC 3.2.2.27]
exoA (HPOK113_1441): exodeoxyribonuclease [K01142; EC 3.1.11.2]
recJ (HPOK113_0352): single-stranded-DNA specific exonuclease [K07462; EC 3.1.-.-]
ligA (HPOK113_0629): NAD-dependent DNA ligase LigA [K01972; EC 6.5.1.2]
